One subsystem of Rectum.out.p_ctg.gfa.seq.fa.len.circular.fa.122 (ParkinsonLab/ChickenGIT_modeling), a genome-scale metabolic model of an organism or community that the file does not name: 7 reactions and 1 gene.

1. Acetamide amidohydrolase, EC 3.5.1.4
   H2O + Acetamide => Acetate + NH3  (cytosol)
   Genes: Rectum_out_p_ctg_gfa_seq_fa_len_circular_209353_210807

2. 2-phenylacetamide amidohydrolase, EC 3.5.1.4
   H2O + H+ + 2-Phenylacetamide => NH3 + PACT  (cytosol)
   Genes: Rectum_out_p_ctg_gfa_seq_fa_len_circular_209353_210807

3. Indole-3-acetamide amidohydrolase, EC 3.5.1.4
   H2O + Indole-3-acetamide => NH3 + Indoleacetate  (cytosol)
   Genes: Rectum_out_p_ctg_gfa_seq_fa_len_circular_209353_210807

4. 4-Guanidinobutanamide amidohydrolase, EC 3.5.1.4
   H2O + 4-Guanidinobutanamide => NH3 + 4-Guanidinobutanoate  (cytosol)
   Genes: Rectum_out_p_ctg_gfa_seq_fa_len_circular_209353_210807

5. AMID5, EC 3.5.1.4
   H2O + Acrylamide => NH3 + Acrylate  (cytosol)
   Genes: Rectum_out_p_ctg_gfa_seq_fa_len_circular_209353_210807

6. Acylamide aminohydrolase, EC 3.5.1.4
   H2O + Benzamide => NH3 + Benzoate  (cytosol)
   Genes: Rectum_out_p_ctg_gfa_seq_fa_len_circular_209353_210807

7. Monocarboxylic acid amide amidohydrolase, EC 3.5.1.4
   H2O + Monocarboxylic acid amide => NH3 + Carboxylic acid  (cytosol)
   Genes: Rectum_out_p_ctg_gfa_seq_fa_len_circular_209353_210807

Subsystem: acrylonitrile degradation I